Published model iJN678: Methylglyoxal Metabolism
Organism: Synechocystis sp. PCC 6803
3 reactions and 4 genes.
The model file names no subsystems; reactions are grouped by the subsystem or pathway that their identifiers have in BiGG, VMH, KEGG or MetaCyc, so a group may be only a fragment of its pathway.

reaction | equation | compartment | EC | gene rule | PMID
methylglyoxal synthase | Dihydroxyacetone phosphate → Methylglyoxal + Phosphate | cytosplasm | 4.2.3.3 | sll0036 | -
lactoylglutathione lyase | Reduced glutathione + Methylglyoxal ⇌ (R)-S-Lactoylglutathione | cytosplasm | 4.4.1.5 | slr0381 | -
hydroxyacylglutathione hydrolase | H2O + (R)-S-Lactoylglutathione → Reduced glutathione + H+ + D-Lactate | cytosplasm | 3.1.2.6 | sll1019 or slr1259 | -

Genes: sll1019, slr1259, sll0036, slr0381